A KEGG organism pathway
Organism: Shewanella livingstonensis (Prokaryotes > Bacteria > other Gammaproteobacteria > Shewanella)
Genes are placed on KEGG's reference pathway by orthology. The organism may not use every step.

## Reactions
  Acetaldehyde => Acetyl-CoA. Acetaldehyde + CoA + NAD+ <=> Acetyl-CoA + NADH + H+ (R00228, EC 1.2.1.10). Catalysed by acetaldehyde dehydrogenase / alcohol dehydrogenase: EGC82_12055.
  Phenol => 4-Hydroxybenzoate. 4-Hydroxybenzoate <=> Phenol + CO2 (R01238, EC 4.1.1.61). Catalysed by flavin prenyltransferase: EGC82_04745.
  epsilon-Caprolactone => 6-Hydroxyhexanoic acid. epsilon-Caprolactone + H2O <=> 6-Hydroxyhexanoic acid (R03751, EC 3.1.1.17). Catalysed by gluconolactonase: EGC82_11120.
  1-Hydroxymethylnaphthalene => 1-Naphthaldehyde. 1-Hydroxymethylnaphthalene + NAD+ <=> 1-Naphthaldehyde + NADH + H+ (R06917, EC 1.1.1.1). Catalysed by S-(hydroxymethyl)glutathione dehydrogenase / alcohol dehydrogenase: EGC82_01080; acetaldehyde dehydrogenase / alcohol dehydrogenase: EGC82_12055; alcohol dehydrogenase: EGC82_15860.
  (2-Naphthyl)methanol => 2-Naphthaldehyde. (2-Naphthyl)methanol + NAD+ <=> 2-Naphthaldehyde + NADH + H+ (R06927, EC 1.1.1.1). Catalysed by S-(hydroxymethyl)glutathione dehydrogenase / alcohol dehydrogenase: EGC82_01080; acetaldehyde dehydrogenase / alcohol dehydrogenase: EGC82_12055; alcohol dehydrogenase: EGC82_15860.

Name of this pathway: Degradation of aromatic compounds - Shewanella livingstonensis
KEGG pathway slj01220
Class: Pathway map

Microorganisms are known to be capable of degrading diverse chemical substances including man-made chemicals in the environment that are mostly aromatic compounds. This diagram illustrates combination patterns of reaction modules for biodegradation of aromatic compounds, consisting of three main types of ring dihydroxylation modules, followed by meta- or ortho-cleavage modules, together with an optional preprocessing module for converting methyl group to carboxyl group on the aromatic ring.
